output_orthofinder_from_LF82 (PaulineGHG/aucomana): peptidoglycan recycling II
Organism: an organism or community that the file does not name
3 reactions and 3 genes.

1. Beta-hexosaminidase
   N-acetyl-β-D-glucosamine-1,6-anhydro-N-acetyl-β-D-muramate + H2O → N-acetyl-β-D-glucosamine + 1,6-anhydro-N-acetyl-β-muramate  (cytosol)
   Genes: SF1111

2. Anhydro-N-acetylmuramic acid kinase
   1,6-anhydro-N-acetyl-β-muramate + ATP + H2O → H+ + N-acetyl-D-muramate 6-phosphate + ADP  (cytosol)
   Genes: SF1667

3. Muramoyltetrapeptide carboxypeptidase
   L-alanyl-γ-D-glutamyl-meso-2,6-diaminopimeloyl-D-alanine + H2O → L-alanyl-γ-D-glutamyl-meso-diaminopimelate + D-alanine  (cytosol)
   Genes: SF1182